One subsystem of BY (cumbof/muODE), a genome-scale metabolic model of an organism or community that the file does not name: 14 reactions and 8 genes.

reaction | equation | compartment | EC | gene rule | PMID
CTP: 2-C-Methyl-D-erythritol 4-phosphate cytidylyltransferase | CTP + 2-C-methyl-D-erythritol4-phosphate <-> PPi + 4--cytidine5-diphospho-2-C-methyl-D-erythritol | cytosol | 2.7.7.60 | CM170637_1_186 | -
ATP:4-(Cytidine 5'-diphospho)-2-C-methyl-D-erythritol 2-phosphotransferase | ATP + 4--cytidine5-diphospho-2-C-methyl-D-erythritol -> H+ + ADP + 2-phospho-4--cytidine5-diphospho-2-C-methyl-D-erythritol | cytosol | 2.7.1.148 | CM170637_1_4072 | -
2-Phospho-4-(cytidine 5'-diphospho)-2-C-methyl-D-erythritol CMP-lyase (cyclizing) | 2-phospho-4--cytidine5-diphospho-2-C-methyl-D-erythritol -> CMP + 2-C-methyl-D-erythritol2-4-cyclodiphosphate | cytosol | 4.6.1.12 | CM170637_1_258 | -
2C-methyl-D-erythritol 2,4 cyclodiphosphate dehydratase | H+ + NADH + 2-C-methyl-D-erythritol2-4-cyclodiphosphate -> H2O + NAD + 1-Hydroxy-2-methyl-2-butenyl 4-diphosphate | cytosol | 1.17.7.3 | CM170637_1_1536 | -
isopentenyl-diphosphate:NAD(P)+ oxidoreductase | H+ + NADPH + 1-Hydroxy-2-methyl-2-butenyl 4-diphosphate -> H2O + NADP + Isopentenyldiphosphate | cytosol | 1.17.7.4 | CM170637_1_4975 | -
Isopentenyl-diphosphate delta3-delta2-isomerase | Isopentenyldiphosphate <-> DMAPP | cytosol | 5.3.3.2 | - | -
1-hydroxy-2-methyl-2-(E)-butenyl 4-diphosphate reductase (dmpp) | H2O + NAD + DMAPP -> H+ + NADH + 1-Hydroxy-2-methyl-2-butenyl 4-diphosphate | cytosol | 1.17.7.4 | CM170637_1_4975 | -
dimethyallyl diphosphate:NADP+ oxidoreductase | H+ + NADPH + 1-Hydroxy-2-methyl-2-butenyl 4-diphosphate -> H2O + NADP + DMAPP | cytosol | 1.17.7.4 | CM170637_1_4975 | -
isopentenyl-diphosphate:NAD+ oxidoreductase | H+ + NADH + 1-Hydroxy-2-methyl-2-butenyl 4-diphosphate -> H2O + NAD + Isopentenyldiphosphate | cytosol | 1.17.7.4 | CM170637_1_4975 | -
(E)-4-hydroxy-3-methylbut-2-enyl-diphosphate synthase | 2 H+ + 2-C-methyl-D-erythritol2-4-cyclodiphosphate + 2 Reducedferredoxin -> H2O + 1-Hydroxy-2-methyl-2-butenyl 4-diphosphate + 2 Oxidizedferredoxin | cytosol | 1.17.7.3 | CM170637_1_1536 | -
1-Deoxy-D-xylulose-5-phosphate pyruvate-lyase (carboxylating) | H+ + Pyruvate + Glyceraldehyde3-phosphate -> CO2 + 1-deoxy-D-xylulose5-phosphate | cytosol | 2.2.1.7 | CM170637_1_2246 | -
1-Deoxy-D-xylulose-5-phosphate isomeroreductase | NADP + 2-C-methyl-D-erythritol4-phosphate <-> H+ + NADPH + 1-deoxy-D-xylulose5-phosphate | cytosol | 1.1.1.267 | CM170637_1_4843 | -
dTDP-4-amino-4,6-dideoxy-D-glucose acetyltransferase | Acetyl-CoA + dTDP-4-amino-4,6-dideoxy-D-galactose -> H+ + CoA + dTDP-4-acetamido-4,6-dideoxy-D-galactose | cytosol | 4.6.1.12 | CM170637_1_258 or CM170637_1_3739 | -
Isopentenyl phosphate isomerase | Isopentenyl phosphate <-> DMAP | cytosol | 5.3.3.2 | - | -

Genes: CM170637_1_186, CM170637_1_4072, CM170637_1_2246, CM170637_1_258, CM170637_1_4843, CM170637_1_4975, CM170637_1_1536, CM170637_1_3739

Subsystem: methylerythritol phosphate pathway I